BAI-PWY in an organism or community that the file does not name
Subsystem of GCA_025148125.1 (dienerlab/2026_strain_course), a genome-scale metabolic model of an organism or community that the file does not name. It holds 6 reactions and 4 genes.

1. BAI3OXO-OXRED-RXN, EC 1.3.1.115
   NAD + 3-dehydrocholoyl-CoA → H+ + NADH + 3-dehydro-delta4-choloyl-CoA  (cytosol)
   Genes: CP102267_1_1571 or CP102267_1_1700

2. 3-dehydro-bile acid Δ4,6-reductase, EC 1.3.1.116
   H+ + NADH + 12alpha-Hydroxy-3-oxochola-4,6-dienoate → NAD + 12-alpha-hydroxy-3 oxochol-4-enoate  (cytosol)
   Genes: CP102267_1_1571 or CP102267_1_1700

3. rxn43871_c0, EC 1.3.1.114
   H+ + NADH + 12-alpha-hydroxy-3 oxochol-4-enoate → NAD + (5beta,12alpha)-12-hydroxy-3-oxocholan-24-oate  (cytosol)
   Genes: CP102267_1_1577 or CP102267_1_2037

4. 3-oxocholoyl-CoA 4-desaturase, EC 1.3.1.115
   NAD + 3-dehydrochenodeoxycholoyl-CoA ⇌ H+ + NADH + 7alpha-hydroxy-3-oxochol-4-en-24-oyl-CoA  (cytosol)
   Genes: CP102267_1_1571 or CP102267_1_1700

5. 3-dehydro-bile acid Δ4,6-reductase, EC 1.3.1.116
   H+ + NADH + 3-oxochol-4,6-dienoate-c0 → NAD + 3-oxochol-4-en-24-oate-c0  (cytosol)
   Genes: CP102267_1_1571 or CP102267_1_1700

6. 3-dehydro-bile acid Δ4,6-reductase, EC 1.3.1.114
   H+ + NADH + 3-oxochol-4-en-24-oate-c0 → NAD + 3-Oxo-5beta-cholanate  (cytosol)
   Genes: CP102267_1_1577 or CP102267_1_2037

Genes: CP102267_1_1571, CP102267_1_1700, CP102267_1_1577, CP102267_1_2037